One subsystem of SciMM904wyr1 (JBEI/jqmm), a genome-scale metabolic model of Saccharomyces cerevisiae S288C: 9 reactions and 11 genes.

- 2-Oxoglutarate + L-Alanine <-> L-Glutamate + Pyruvate in the cytosol. L-alanine transaminase (EC 2.6.1.2), encoded by ALT2.
- 2-Oxoglutarate + L-Aspartate <-> L-Glutamate + Oxaloacetate in the cytosol. Aspartate transaminase (EC 2.6.1.1), encoded by AAT2.
- 2-Oxoglutarate + L-Alanine <-> L-Glutamate + Pyruvate in the mitochondrion. L alanine transaminase  mitochondrial (EC 2.6.1.2), encoded by ALT1.
- 2-Oxoglutarate + L-Aspartate <-> L-Glutamate + Oxaloacetate in the mitochondrion. Aspartate transaminase (EC 2.6.1.1), encoded by AAT1.
- L-Aspartate + ATP + L-Glutamine + H2O -> AMP + L-Asparagine + L-Glutamate + H+ + Diphosphate in the cytosol. Asparagine synthase (glutamine-hydrolysing) (EC 6.3.5.4), encoded by YML096W or ASN2 or ASN1.
- L-Aspartate + ATP -> 4-Phospho-L-aspartate + ADP in the cytosol. ASPKi, encoded by HOM3.
- 4-Phospho-L-aspartate + H+ + NADPH -> L-Aspartate 4-semialdehyde + NADP+ + Phosphate in the cytosol. ASADi, encoded by HOM2.
- 2-Oxoglutarate + L-Aspartate <-> L-Glutamate + Oxaloacetate in the peroxisome. Aspartate transaminase  peroxisomal (EC 2.6.1.1), encoded by AAT2.
- S-Adenosyl-L-methionine + L-Homocysteine -> S-Adenosyl-L-homocysteine + H+ + L-Methionine in the cytosol. Homocysteine S-methyltransferase (EC 2.1.1, 2.1.1.10), encoded by SAM4 or MHT1.

Subsystem: Alanine and Aspartate Metabolism